Thiamine metabolism in Homo sapiens
Subsystem of biomass (sysbiolux/ISB705MetabolicNetworkModeling), a genome-scale metabolic model of Homo sapiens. It holds 3 reactions and 2 genes.

reaction | equation | compartment | EC | gene rule | PMID
TMDPK: Thiamin Pyrophosphokinase (Ec 2.7.6.2) | ATP + Thiamine -> Hydrogen Ion + AMP + Thiamine pyrophosphate | cytosol | 2.7.6.2 | TPK1 | -
TMDPPK: Thiamine-Diphosphate Kinase | ATP + Thiamine pyrophosphate -> ADP + Thiamine triphosphate | cytosol | 2.7.4.15, 2.7.6.2 | - | -
THMTP: Thiamine-Triphosphatase | H2O + Thiamine triphosphate -> Hydrogen Ion + Phosphate + Thiamine pyrophosphate | cytosol | 3.6.1.28 | THTPA | -

Genes: THTPA, TPK1